Cardiolipin Biosynthesis CL(8:0/13:0/15:0/15:0) (SMP0227571)

Organism: Homo sapiens
Category: Metabolite Pathway / Metabolic

Description:
Cardiolipin (CL) is an important component of the inner mitochondrial membrane where it constitutes about 20% of the total lipid composition. It is essential for the optimal function of numerous enzymes that are involved in mitochondrial energy metabolism (Wikipedia). Cardiolipin biosynthesis occurs mainly in the mitochondria, but there also exists an alternative synthesis route for CDP-diacylglycerol that takes place in the endoplasmic reticulum. This second route may supplement this pathway. All membrane-localized enzymes are coloured dark green in the image. First, dihydroxyacetone phosphate (or glycerone phosphate) from glycolysis is used by the cytosolic enzyme glycerol-3-phosphate dehydrogenase [NAD(+)] to synthesize sn-glycerol 3-phosphate. Second, the mitochondrial outer membrane enzyme glycerol-3-phosphate acyltransferase esterifies an acyl-group to the sn-1 position of sn-glycerol 3-phosphate to form 1-acyl-sn-glycerol 3-phosphate (lysophosphatidic acid or LPA). Third, the enzyme 1-acyl-sn-glycerol-3-phosphate acyltransferase converts LPA into phosphatidic acid (PA or 1,2-diacyl-sn-glycerol 3-phosphate) by esterifying an acyl-group to the sn-2 position of the glycerol backbone. PA is then transferred to the inner mitochondrial membrane to continue cardiolipin synthesis. Fourth, magnesium-dependent phosphatidate cytidylyltransferase catalyzes the conversion of PA into CDP-diacylglycerol. Fifth, CDP-diacylglycerol--glycerol-3-phosphate 3-phosphatidyltransferase synthesizes phosphatidylglycerophosphate (PGP). Sixth, phosphatidylglycerophosphatase and protein-tyrosine phosphatase dephosphorylates PGP to form phosphatidylglycerol (PG). Last, cardiolipin synthase catalyzes the synthesis of cardiolipin by transferring a phosphatidyl group from a second CDP-diacylglycerol to PG. It requires a divalent metal cation cofactor.

Proteins:
Glycerol-3-phosphate dehydrogenase [NAD(+)], cytoplasmic (GPD1, P21695); 1-Acyl-sn-glycerol-3-phosphate acyltransferase epsilon (AGPAT5, Q9NUQ2); Phosphatidate cytidylyltransferase 2 (CDS2, O95674); CDP-diacylglycerol--glycerol-3-phosphate 3-phosphatidyltransferase, mitochondrial (PGS1, Q32NB8); Phosphatidylglycerophosphatase and protein-tyrosine phosphatase 1 (PTPMT1, Q8WUK0); Cardiolipin synthase (CRLS1, Q9UJA2); Glycerol-3-phosphate acyltransferase

Genes in the diagram:
GPAM

Metabolites:
CDP-DG(15:0/15:0); Coenzyme A; Cytidine monophosphate; Cytidine triphosphate; Dihydroxyacetone phosphate; Glycerol 3-phosphate; Hydrogen Ion; LysoPA(8:0/0:0); NAD; NADH; Octanoyl-CoA; PA(8:0/13:0); PG(16:0/16:0); Phosphate; Pyrophosphate; Tridecanoyl-CoA; Water

Reactions among these elements:
1. Dihydroxyacetone phosphate + NADH => Glycerol 3-phosphate + NAD; catalysed by Glycerol-3-phosphate dehydrogenase [NAD(+)], cytoplasmic (GPD1)
2. Octanoyl-CoA + Glycerol 3-phosphate => Coenzyme A + LysoPA(8:0/0:0); catalysed by Glycerol-3-phosphate acyltransferase (GPAM)
3. LysoPA(8:0/0:0) + Tridecanoyl-CoA => Coenzyme A + PA(8:0/13:0); catalysed by 1-Acyl-sn-glycerol-3-phosphate acyltransferase epsilon

References:
PMID 16678169, PMID 21173190, PMID 22409430, PMID 18238778, PMID 16460752, PMID 24549054, PMID 7772607, PMID 14702039, PMID 17974005